pyrimidine deoxyribonucleotides de novo biosynthesis III in an organism or community that the file does not name
Subsystem of bsubtilis (hollowjellyfish0405/GEM-Analysis-gapseq-AlphaGEM-Zebrafish), a genome-scale metabolic model of an organism or community that the file does not name. It holds 47 reactions and 52 genes.

- H2O + ATP => Phosphate + H+ + ADP in the cytosol. ATP phosphohydrolase (protein-secreting) (EC 7.1.2.2, 3.6.3.14), encoded by ((sp_C0SP98_C0SP98 or sp_O05519_O05519 or sp_O06476_O06476 or sp_O06967_O06967 or sp_O07549_O07549 or sp_O07550_O07550 or sp_O31502_O31502 or sp_O31658_O31658 or sp_O31707_O31707 or sp_O31708_O31708 or sp_O31716_O31716 or sp_O32151_O32151 or sp_O34512_O34512 or sp_P23445_P23445 or sp_P24136_P24136 or sp_P24137_P24137 or sp_P26905_P26905 or sp_P36947_P36947 or sp_P42064_P42064 or sp_P42954_P42954 or sp_P45861_P45861 or sp_P54537_P54537 or sp_P54718_P54718 or sp_P54954_P54954 or sp_P68579_P68579 or sp_P71021_P71021 or sp_P80866_P80866 or sp_P94440_P94440 or sp_Q45460_Q45460) and (sp_O32081_O32081 or sp_P37808_P37808) and sp_P37809_P37809 and sp_P37810_P37810 and sp_P37812_P37812 and (sp_P46341_P46341 or sp_P46342_P46342) and (sp_P54719_P54719 or sp_P71082_P71082 or sp_P94367_P94367) and sp_P94366_P94366) or sp_O35013_O35013 or sp_Q796Z1_Q796Z1.
- H2O + NAD => 2 H+ + AMP + Nicotinamide ribonucleotide in the cytosol. NAD+ phosphohydrolase (EC 3.6.1.23, 3.6.1.9, 3.6.1.19), encoded by sp_O31801_O31801 or sp_O34919_O34919 or sp_P37556_P37556 or sp_Q02169_Q02169.
- ATP + 2'-Deoxy-5-hydroxymethylcytidine-5'-diphosphate <=> ADP + 2'-Deoxy-5-hydroxymethylcytidine-5'-triphosphate in the cytosol. ATP:2'-deoxy-5-hydroxymethylcytidine-5'-diphosphate phosphotransferase (EC 2.7.4.6), encoded by sp_P31103_P31103.
- ATP + UDP <=> ADP + UTP in the cytosol. ATP:UDP phosphotransferase (EC 2.7.4.6), encoded by sp_P31103_P31103.
- H2O + UTP => Phosphate + H+ + UDP in the cytosol. UTP phosphohydrolase (EC 3.6.1.5), encoded by sp_O35013_O35013 or sp_Q796Z1_Q796Z1.
- H2O + UTP => PPi + 2 H+ + UMP in the cytosol. Uridine triphosphate pyrophosphohydrolase (EC 3.6.1.23, 3.6.1.9, 3.6.1.19), encoded by sp_O31801_O31801 or sp_O34919_O34919 or sp_P37556_P37556 or sp_Q02169_Q02169.
- H2O + FAD => 2 H+ + AMP + FMN in the cytosol. FAD nucleotidohydrolase (EC 3.6.1.23, 3.6.1.9, 3.6.1.19), encoded by sp_O31801_O31801 or sp_O34919_O34919 or sp_P37556_P37556 or sp_Q02169_Q02169.
- H2O + UDP-glucose => 2 H+ + UMP + Glucose-1-phosphate in the cytosol. UDP-glucose glucophosphohydrolase (EC 3.6.1.23, 3.6.1.9, 3.6.1.19), encoded by sp_O31801_O31801 or sp_O34919_O34919 or sp_P37556_P37556 or sp_Q02169_Q02169.
- ATP + GDP <=> ADP + GTP in the cytosol. ATP:GDP phosphotransferase (EC 2.7.4.6), encoded by sp_P31103_P31103.
- H2O + GTP => Phosphate + H+ + GDP in the cytosol. GTP phosphohydrolase (vesicle-releasing) (EC 3.6.1.5), encoded by sp_O35013_O35013 or sp_Q796Z1_Q796Z1.
- H2O + GTP => PPi + 2 H+ + GMP in the cytosol. GTP diphosphohydrolase (diphosphate-forming) (EC 3.6.1.23, 3.6.1.9, 3.6.1.19), encoded by sp_O31801_O31801 or sp_O34919_O34919 or sp_P37556_P37556 or sp_Q02169_Q02169.
- H2O + 3-phosphoadenylylsulfate => 2 H+ + Adenosine 3-5-bisphosphate + Sulfate in the cytosol. 3'-phosphoadenylyl-sulfate sulfohydrolase (EC 3.6.1.23, 3.6.1.9, 3.6.1.19), encoded by sp_O31801_O31801 or sp_O34919_O34919 or sp_P37556_P37556 or sp_Q02169_Q02169.
- H2O + TPP => Phosphate + 2 H+ + Thiamine phosphate in the cytosol. Thiamin diphosphate phosphohydrolase (EC 3.6.1.15), encoded by sp_Q796Z1_Q796Z1.
- H+ + ATP + dTMP <=> ADP + dTDP in the cytosol. ATP:dTMP phosphotransferase (EC 2.7.4.12, 2.7.4.13, 2.7.4.9), encoded by sp_P37537_P37537.
- ATP + dTDP <=> ADP + TTP in the cytosol. ATP:dTDP phosphotransferase (EC 2.7.4.6), encoded by sp_P31103_P31103.
- H2O + XTP => PPi + 2 H+ + XMP in the cytosol. XTP pyrophosphohydrolase (EC 3.6.1.23, 3.6.1.9, 3.6.1.19), encoded by sp_O31801_O31801 or sp_O34919_O34919 or sp_P37556_P37556 or sp_Q02169_Q02169.
- H2O + Deamido-NAD => 2 H+ + AMP + Nicotinate ribonucleotide in the cytosol. Deamino-NAD+ nucleotidohydrolase (EC 3.6.1.23, 3.6.1.9, 3.6.1.19), encoded by sp_O31801_O31801 or sp_O34919_O34919 or sp_P37556_P37556 or sp_Q02169_Q02169.
- H2O + Dephospho-CoA => 2 H+ + AMP + Phosphopantetheine in the cytosol. Dephospho-CoA nucleotidohydrolase (EC 3.6.1.23, 3.6.1.9, 3.6.1.19), encoded by sp_O31801_O31801 or sp_O34919_O34919 or sp_P37556_P37556 or sp_Q02169_Q02169.
- H2O + Dinucleotide => 2 Mononucleotide in the cytosol. Dinucleotide nucleotidohydrolase (EC 3.6.1.23, 3.6.1.9, 3.6.1.19), encoded by sp_O31801_O31801 or sp_O34919_O34919 or sp_P37556_P37556 or sp_Q02169_Q02169.
- H2O + XTP => Phosphate + H+ + XDP in the cytosol. nucleoside-triphosphatase (XTP) (EC 3.6.1.15), encoded by sp_Q796Z1_Q796Z1.
- H2O + 6-Thioinosine-5'-triphosphate => PPi + H+ + 6-Thioinosine 5'-monophosphate in the cytosol. inosine triphosphate pyrophosphatase (EC 3.6.1.23, 3.6.1.9, 3.6.1.19), encoded by sp_O31801_O31801 or sp_O34919_O34919 or sp_P37556_P37556 or sp_Q02169_Q02169.
- ATP + NDP <=> ADP + NTP in the cytosol. ATP:nucleoside-diphosphate phosphotransferase (EC 2.7.4.6), encoded by sp_P31103_P31103.
- H2O + NTP => Phosphate + H+ + NDP in the cytosol. NTP phosphohydrolase (EC 3.6.1.15), encoded by sp_Q796Z1_Q796Z1.
- H2O + CTP => Phosphate + H+ + CDP in the cytosol. CTP phosphohydrolase (EC 3.6.1.5), encoded by sp_O35013_O35013 or sp_Q796Z1_Q796Z1.
- ATP + CDP <=> ADP + CTP in the cytosol. ATP:CDP phosphotransferase (EC 2.7.4.6), encoded by sp_P31103_P31103.
- CDP + trdrd => H2O + dCDP + trdox in the cytosol. 2'-Deoxycytidine diphosphate:oxidized-thioredoxin 2'-oxidoreductase (EC 1.17.4.1), encoded by (sp_O30601_O30601 or sp_P50621_P50621) and (sp_O31875_O31875 or sp_P50620_P50620).
- ATP + dCDP <=> ADP + dCTP in the cytosol. ATP:dCDP phosphotransferase (EC 2.7.4.6), encoded by sp_P31103_P31103.
- H2O + dCTP => Phosphate + H+ + dCDP in the cytosol. nucleoside triphosphate phosphohydrolase (EC 3.6.1.15), encoded by sp_Q796Z1_Q796Z1.
- H2O + trdox + 2'-Deoxyribonucleoside diphosphate <=> trdrd + Ribonucleoside diphosphate in the cytosol. 2'-Deoxyribonucleoside diphosphate:oxidized-thioredoxin 2'-oxidoreductase (EC 1.17.4.1), encoded by (sp_O30601_O30601 or sp_P50621_P50621) and (sp_O31875_O31875 or sp_P50620_P50620).
- ADP + trdrd => H2O + dADP + trdox in the cytosol. 2'-Deoxyadenosine 5'-diphosphate:oxidized-thioredoxin 2'-oxidoreductase (EC 1.17.4.1), encoded by (sp_O30601_O30601 or sp_P50621_P50621) and (sp_O31875_O31875 or sp_P50620_P50620).
- ATP + dADP <=> ADP + dATP in the cytosol. ATP:dADP phosphotransferase (EC 2.7.4.6), encoded by sp_P31103_P31103.
- H2O + dATP => Phosphate + H+ + dADP in the cytosol. nucleoside triphosphate phosphohydrolase (EC 3.6.1.15), encoded by sp_Q796Z1_Q796Z1.
- GDP + trdrd => H2O + dGDP + trdox in the cytosol. 2'-Deoxyguanosine 5'-diphosphate:oxidized-thioredoxin 2'-oxidoreductase (EC 1.17.4.1), encoded by (sp_O30601_O30601 or sp_P50621_P50621) and (sp_O31875_O31875 or sp_P50620_P50620).
- ATP + dGDP <=> ADP + dGTP in the cytosol. ATP:dGDP phosphotransferase (EC 2.7.4.6), encoded by sp_P31103_P31103.
- H2O + dGTP => PPi + 2 H+ + dGMP in the cytosol. 2'-Deoxyguanosine 5'-triphosphate diphosphohydrolase (EC 3.6.1.23, 3.6.1.9, 3.6.1.19), encoded by sp_O31801_O31801 or sp_O34919_O34919 or sp_P37556_P37556 or sp_Q02169_Q02169.
- H2O + dGTP => Phosphate + H+ + dGDP in the cytosol. nucleoside triphosphate phosphohydrolase (EC 3.6.1.15), encoded by sp_Q796Z1_Q796Z1.
- UDP + trdrd => H2O + dUDP + trdox in the cytosol. 2'-Deoxyuridine 5'-diphosphate:oxidized-thioredoxin 2'-oxidoreductase (EC 1.17.4.1), encoded by (sp_O30601_O30601 or sp_P50621_P50621) and (sp_O31875_O31875 or sp_P50620_P50620).
- H+ + ATP + dUMP <=> ADP + dUDP in the cytosol. ATP:dUMP phosphotransferase (EC 2.7.4.12, 2.7.4.13, 2.7.4.9), encoded by sp_P37537_P37537.
- ATP + dUDP <=> ADP + dUTP in the cytosol. ATP:dUDP phosphotransferase (EC 2.7.4.6), encoded by sp_P31103_P31103.
- H2O + dUTP => PPi + 2 H+ + dUMP in the cytosol. dUTP nucleotidohydrolase (EC 3.6.1.23, 3.6.1.9, 3.6.1.19), encoded by sp_O31801_O31801 or sp_O34919_O34919 or sp_P37556_P37556 or sp_Q02169_Q02169.
- H2O + dUTP => Phosphate + H+ + dUDP in the cytosol. dUTP nucleotidohydrolase (EC 3.6.1.15), encoded by sp_Q796Z1_Q796Z1.
- H2O + ITP => Phosphate + H+ + IDP in the cytosol. ITP phosphohydrolase (EC 3.6.1.5), encoded by sp_O35013_O35013 or sp_Q796Z1_Q796Z1.
- ATP + IDP <=> ADP + ITP in the cytosol. ATP:IDP phosphotransferase (EC 2.7.4.6), encoded by sp_P31103_P31103.
- H2O + ITP => PPi + 2 H+ + IMP in the cytosol. Inosine 5'-triphosphate pyrophosphohydrolase (EC 3.6.1.23, 3.6.1.9, 3.6.1.19), encoded by sp_O31801_O31801 or sp_O34919_O34919 or sp_P37556_P37556 or sp_Q02169_Q02169.
- ATP + dIDP <=> ADP + dITP in the cytosol. ATP:dIDP phosphotransferase (EC 2.7.4.6), encoded by sp_P31103_P31103.
- H2O + dITP => PPi + 2 H+ + dIMP in the cytosol. 2'-Deoxyinosine-5'-triphosphate pyrophosphohydrolase (EC 3.6.1.23, 3.6.1.9, 3.6.1.19), encoded by sp_O31801_O31801 or sp_O34919_O34919 or sp_P37556_P37556 or sp_Q02169_Q02169.
- H2O + dITP => Phosphate + H+ + dIDP in the cytosol. nucleoside-triphosphatase (dITP) (EC 3.6.1.15), encoded by sp_Q796Z1_Q796Z1.